Gut microbiome atlas model msp_0677c: Lysine biosynthesis
Organism: Slackia exigua (metagenomic species pangenome msp_0677c)
13 reactions.
The model file names no subsystems; reactions are grouped by the subsystem or pathway that their identifiers have in BiGG, VMH, KEGG or MetaCyc, so a group may be only a fragment of its pathway.

reaction | equation | compartment | EC | gene rule | PMID
rxn01972: N6-Acetyl-LL-2,6-diaminoheptanedioate amidohydrolase | H2O + N-acetyl-LL-2,6-diaminopimelate → Acetate + LL-2,6-Diaminopimelate | cytosol | 3.5.1.47 | - | -
rxn01973: N-Succinyl-LL-2,6-diaminoheptanedioate amidohydrolase | H2O + N-Succinyl-L-2,6-diaminopimelate ⇌ Succinate + LL-2,6-Diaminopimelate | cytosol | 3.5.1.18 | - | -
rxn01974: LL-2,6-Diaminoheptanedioate 2-epimerase | LL-2,6-Diaminopimelate ⇌ meso-2,6-Diaminopimelate | cytosol | 5.1.1.7 | - | -
rxn00313: meso-2,6-Diaminoheptanedioate carboxy-lyase | H+ + meso-2,6-Diaminopimelate → CO2 + L-Lysine | cytosol | 4.1.1.20 | - | -
rxn02011: UDP-N-acetylmuramoyl-L-alanyl-D-glutamate:meso-2,6- | ATP + meso-2,6-Diaminopimelate + UDP-N-acetylmuramoyl-L-alanyl-D-glutamate → ADP + Phosphate + H+ + UDP-N-acetylmuramoyl-L-alanyl-D-gamma-glutamyl-meso-2-6-diaminopimelate | cytosol | 6.3.2.13 | - | -
rxn03164: UDP-N-acetylmuramoyl-L-alanyl-D-glutamyl-meso-2,6- | ATP + Ala-Ala + UDP-N-acetylmuramoyl-L-alanyl-D-gamma-glutamyl-meso-2-6-diaminopimelate → ADP + Phosphate + H+ + UDP-N-acetylmuramoyl-L-alanyl-D-glutamyl-6-carboxy-L-lysyl-D-alanyl- D-alanine | cytosol | 6.3.2.10, 6.3.2.15 | - | -
rxn07441: LL-2,6-diaminoheptanedioate:2-oxoglutarate aminotransferase | 2-Oxoglutarate + LL-2,6-Diaminopimelate → H2O + L-Glutamate + H+ + tetrahydrodipicolinate | cytosol | 2.6.1.83 | - | -
rxn03086: Acetyl-L,L-diaminopimelate aminotransferase | 2-Oxoglutarate + N-acetyl-LL-2,6-diaminopimelate ⇌ L-Glutamate + L-2-Acetamido-6-oxopimelate | cytosol | 2.6.1.- | - | -
rxn03087: N-Succinyl-L-2,6-diaminoheptanedioate:2-ocoglytarate | 2-Oxoglutarate + N-Succinyl-L-2,6-diaminopimelate ⇌ L-Glutamate + N-Succinyl-L-2-amino-6-oxopimelate | cytosol | 2.6.1.17 | - | -
rxn03031: Succinyl-CoA:2,3,4,5-tetrahydropyridine-2,6-dicarboxylate | CoA + N-Succinyl-L-2-amino-6-oxopimelate → H2O + Succinyl-CoA + tetrahydrodipicolinate | cytosol | 2.3.1.117 | - | -
rxn02928: 2,3,4,5-Tetrahydrodipicolinate:NAD+ oxidoreductase | NAD + tetrahydrodipicolinate ⇌ NADH + H+ + Dihydrodipicolinate | cytosol | 1.3.1.26 | - | -
rxn02929: 2,3,4,5-Tetrahydrodipicolinate:NADP+ oxidoreductase | NADP + tetrahydrodipicolinate ⇌ NADPH + H+ + Dihydrodipicolinate | cytosol | 1.3.1.26 | - | -
rxn03030: Acetyl-CoA:L-2,3,4,5-tetrahydrodipicolinate N2-acetyltransferase | H2O + Acetyl-CoA + tetrahydrodipicolinate ⇌ CoA + L-2-Acetamido-6-oxopimelate | cytosol | 2.3.1.89 | - | -